One subsystem of SRR9220164.asm1 (Gibbons-Lab/2021_microbiome_course_data), a genome-scale metabolic model of an organism or community that the file does not name: 7 reactions and 10 genes.
The model file names no subsystems; reactions are grouped by the subsystem or pathway that their identifiers have in BiGG, VMH, KEGG or MetaCyc, so a group may be only a fragment of its pathway.

1. CAt6
   Calcium [cytosol] + Sodium [extracellular space] <-> Calcium [extracellular space] + Sodium [cytosol]
   Genes: k141_72_27
   Rhea 29255, 29256; MetaNetX MNXR96460

2. 2-dehydro-3-deoxy-D-gluconate transport via proton symport, reversible
   2-Dehydro-3-deoxy-D-gluconate [extracellular space] + H+ [extracellular space] -> 2-Dehydro-3-deoxy-D-gluconate [cytosol] + H+ [cytosol]
   Genes: k141_6_11
   Rhea 29943, 29944; MetaNetX MNXR138207

3. NAt6
   H+ [extracellular space] + Sodium [extracellular space] -> H+ [cytosol] + Sodium [cytosol]
   Genes: k141_172_9 or k141_18_25

4. D sorbitol transport in via proton symport
   H+ [extracellular space] + D-Sorbitol [extracellular space] -> H+ [cytosol] + D-Sorbitol [cytosol]
   Genes: k141_153_2
   MetaNetX MNXR104291

5. XANt3
   Uracil [extracellular space] + Xanthine [extracellular space] -> Uracil [cytosol] + Xanthine [cytosol]
   Genes: k141_223_33

6. Major Facilitator(MFS) TCDB:2.A.18.6.3
   L-Aspartate [extracellular space] + Sodium [extracellular space] -> L-Aspartate [cytosol] + Sodium [cytosol]
   Genes: k141_297_12 or k141_40_127 or k141_95_37
   MetaNetX MNXR96086

7. Major Facilitator(MFS) TCDB:2.A.1.14.6
   Sodium [extracellular space] + Phosphate [extracellular space] -> Sodium [cytosol] + Phosphate [cytosol]
   Genes: k141_38_9
   MetaNetX MNXR102849

Genes: k141_72_27, k141_6_11, k141_172_9, k141_18_25, k141_153_2, k141_223_33, k141_297_12, k141_40_127, k141_95_37, k141_38_9

Subsystem: Secondary transporters